Alcanivorax-pacificus (paromita98/RECONSTRUCTION-OF-GENOME-SCALE-METABOLIC-MODEL): 6-gingerol analog biosynthesis (engineered)
Organism: Isoalcanivorax pacificus
44 reactions and 3 genes.

1. Butanoate:CoA ligase (AMP-forming), EC 6.2.1.3
   ATP + CoA + Butyrate => PPi + H+ + AMP + Butyryl-CoA  (cytosol)

2. Palmitate:CoA ligase (AMP-forming), EC 6.2.1.3
   ATP + CoA + Palmitate => PPi + H+ + AMP + Palmitoyl-CoA  (cytosol)

3. acyl-CoA oxidase (hexadecanoyl-CoA), peroxisomal, EC 1.3.3.6
   O2 + Palmitoyl-CoA => H2O2 + (2E)-Hexadecenoyl-CoA  (cytosol)
   Genes: NZ_CP004387_1_1620354_1621511

4. 4-Coumarate:CoA ligase (AMP-forming), EC 6.2.1.12
   ATP + CoA + 4-Coumarate => PPi + H+ + AMP + 4-Coumaroyl-CoA  (cytosol)

5. Caffeate:CoA ligase (AMP-forming), EC 6.2.1.12
   ATP + CoA + Caffeate => PPi + H+ + AMP + Caffeoyl-CoA  (cytosol)

6. Ferulate:CoA ligase (AMP-forming), EC 6.2.1.34
   ATP + CoA + Ferulate => PPi + H+ + AMP + Feruloyl-CoA  (cytosol)
   Genes: NZ_CP004387_1_1498127_1499629 or NZ_CP004387_1_2578865_2577330

7. Sinapate:CoA ligase (AMP-forming), EC 6.2.1.12
   ATP + CoA + Sinapate => PPi + H+ + AMP + Sinapoyl-CoA  (cytosol)

8. trans-Cinnamate:CoA ligase (AMP-forming), EC 6.2.1.12
   ATP + CoA + (E)-Cinnamate => PPi + H+ + AMP + Cinnamoyl-CoA  (cytosol)

9. 4-coumarate:CoA ligase (AMP-forming), EC 6.2.1.12
   ATP + CoA + 5-Hydroxyferulate => PPi + AMP + 5-Hydroxyferuloyl-CoA  (cytosol)

10. FACOAL140(ISO), EC 6.2.1.3
   ATP + CoA + fa1 => PPi + AMP + fa1coa  (cytosol)

11. FACOAL150(anteiso), EC 6.2.1.3
   ATP + CoA + fa4 => PPi + AMP + fa4coa  (cytosol)

12. FACOAL150(ISO), EC 6.2.1.3
   ATP + CoA + fa3 => PPi + AMP + fa3coa  (cytosol)

13. FACOAL160(ISO), EC 6.2.1.3
   ATP + CoA + fa6 => PPi + AMP + fa6coa  (cytosol)

14. FACOAL170(anteiso), EC 6.2.1.3
   ATP + CoA + fa12 => PPi + AMP + fa12coa  (cytosol)

15. FACOAL170(ISO), EC 6.2.1.3
   ATP + CoA + fa11 => PPi + AMP + fa11coa  (cytosol)

16. acyl-coenzyme A ligase, EC 6.2.1.3
   ATP + CoA + Myristic acid => PPi + H+ + AMP + Myristoyl-CoA  (cytosol)

17. acyl-CoA oxidase, EC 1.3.3.6
   O2 + Myristoyl-CoA => H2O2 + (2E)-Tetradecenoyl-CoA  (cytosol)
   Genes: NZ_CP004387_1_1620354_1621511

18. fatty-acid-CoA ligase (decanoate transport via vectoral Co-A coupling), EC 6.2.1.3
   ATP [cytosol] + CoA [cytosol] + H+ [extracellular space] + Decanoate [extracellular space] => PPi [cytosol] + 2 H+ [cytosol] + AMP [cytosol] + Decanoyl-CoA [cytosol]

19. acyl-CoA oxidase (decanoyl-CoA), peroxisomal, EC 1.3.3.6
   O2 + Decanoyl-CoA => H2O2 + (2E)-Decenoyl-CoA  (cytosol)
   Genes: NZ_CP004387_1_1620354_1621511

20. fatty-acid-CoA ligase (dodecanoate transport via vectoral Co-A coupling), EC 6.2.1.3
   ATP [cytosol] + CoA [cytosol] + H+ [extracellular space] + ddca [extracellular space] => PPi [cytosol] + 2 H+ [cytosol] + AMP [cytosol] + Lauroyl-CoA [cytosol]

21. acyl-CoA oxidase (dodecanoyl-CoA), peroxisomal, EC 1.3.3.6
   O2 + Lauroyl-CoA => H2O2 + (2E)-Dodecenoyl-CoA  (cytosol)
   Genes: NZ_CP004387_1_1620354_1621511

22. fatty-acid-CoA ligase (tetradecanoate transport via vectoral Co-A coupling), EC 6.2.1.3
   ATP [cytosol] + CoA [cytosol] + H+ [extracellular space] + Myristic acid [extracellular space] => PPi [cytosol] + 2 H+ [cytosol] + AMP [cytosol] + Myristoyl-CoA [cytosol]

23. fatty-acid-CoA ligase (tetradecenoate transport via vectoral Co-A coupling), EC 6.2.1.3
   ATP [cytosol] + CoA [cytosol] + H+ [extracellular space] + tetradecenoate [extracellular space] => PPi [cytosol] + H+ [cytosol] + AMP [cytosol] + Tetradecenoyl-CoA [cytosol]

24. fatty-acid-CoA ligase (hexadecanoate transport via vectoral Co-A coupling), EC 6.2.1.3
   ATP [cytosol] + CoA [cytosol] + H+ [extracellular space] + Palmitate [extracellular space] => PPi [cytosol] + 2 H+ [cytosol] + AMP [cytosol] + Palmitoyl-CoA [cytosol]

25. fatty-acid-CoA ligase (hexadecenoate transport via vectoral Co-A coupling), EC 6.2.1.3
   ATP [cytosol] + CoA [cytosol] + H+ [extracellular space] + hexadecenoate [extracellular space] => PPi [cytosol] + H+ [cytosol] + AMP [cytosol] + Hexadecenoyl-CoA [cytosol]

26. fatty-acid-CoA ligase (octadecanoate transport via vectoral Co-A coupling), EC 6.2.1.3
   ATP [cytosol] + CoA [cytosol] + H+ [extracellular space] + ocdca [extracellular space] => PPi [cytosol] + 2 H+ [cytosol] + AMP [cytosol] + strcoa [cytosol]

27. acyl-CoA oxidase (octadecanoyl-CoA), peroxisomal, EC 1.3.3.6
   H+ + O2 + strcoa => H2O2 + (2E)-Octadecenoyl-CoA  (cytosol)
   Genes: NZ_CP004387_1_1620354_1621511

28. fatty-acid-CoA ligase (octadecenoate transport via vectoral Co-A coupling), EC 6.2.1.3
   ATP [cytosol] + CoA [cytosol] + H+ [extracellular space] + octadecenoate [extracellular space] => PPi [cytosol] + H+ [cytosol] + AMP [cytosol] + Octadecenoyl-CoA [cytosol]

29. fatty-acid-CoA ligase (hexanoate transport via vectoral Co-A coupling), EC 6.2.1.3
   ATP [cytosol] + CoA [cytosol] + H+ [extracellular space] + Hexanoate [extracellular space] => PPi [cytosol] + 2 H+ [cytosol] + AMP [cytosol] + Hexanoyl-CoA [cytosol]

30. fatty-acid-CoA ligase (octanoate transport via vectoral Co-A coupling), EC 6.2.1.3
   ATP [cytosol] + CoA [cytosol] + H+ [extracellular space] + octanoate [extracellular space] => PPi [cytosol] + 2 H+ [cytosol] + AMP [cytosol] + Octanoyl-CoA [cytosol]

31. octanoyl-CoA ligase, EC 6.2.1.3
   ATP + CoA + octanoate => PPi + H+ + AMP + Octanoyl-CoA  (cytosol)

32. fatty-acid--CoA ligase (octadecynoate), EC 6.2.1.3
   ATP + CoA + octadecynoate => PPi + AMP + Octadecynoyl-CoA  (cytosol)

33. acyl-coenzyme A ligase, EC 6.2.1.3
   ATP + CoA + ocdca => PPi + H+ + AMP + strcoa  (cytosol)

34. acyl-coenzyme A ligase, EC 6.2.1.3
   ATP + CoA + ddca => PPi + H+ + AMP + Lauroyl-CoA  (cytosol)

35. fatty-acid--CoA ligase (decanoate), peroxisomal, EC 6.2.1.3
   ATP + CoA + Decanoate => PPi + H+ + AMP + Decanoyl-CoA  (cytosol)

36. fatty-acid--CoA ligase (Iso-C16:1), EC 6.2.1.3
   ATP + CoA + Fatty acid (Iso-C16:1) <=> PPi + H+ + AMP + Iso-C16:1 CoA  (cytosol)

37. fatty-acid--CoA ligase (anteiso-C17:1), EC 6.2.1.3
   ATP + CoA + Fatty acid (Anteiso-C17:1) <=> PPi + H+ + AMP + Anteiso-C17:1 CoA  (cytosol)

38. fatty-acid--CoA ligase (Iso-C17:1), EC 6.2.1.3
   ATP + CoA + Fatty acid (Iso-C17:1) <=> PPi + H+ + AMP + Iso-C17:1 CoA  (cytosol)

39. fatty-acid--CoA ligase (Iso-C14:0), EC 6.2.1.3
   ATP + CoA + fa1 => PPi + AMP + Iso-C14:0 CoA  (cytosol)

40. fatty-acid--CoA ligase (anteiso-C15:0), EC 6.2.1.3
   ATP + CoA + fa4 => PPi + AMP + Anteiso-C15:0 CoA  (cytosol)

41. fatty-acid--CoA ligase (Iso-C15:0), EC 6.2.1.3
   ATP + CoA + fa3 => PPi + AMP + Iso-C15:0 CoA  (cytosol)

42. fatty-acid--CoA ligase (Iso-C16:0), EC 6.2.1.3
   ATP + CoA + fa6 => PPi + AMP + Iso-C16:0 CoA  (cytosol)

43. fatty-acid--CoA ligase (Iso-C17:0), EC 6.2.1.3
   ATP + CoA + fa11 => PPi + AMP + Iso-C17:0 CoA  (cytosol)

44. acyl coa transferase (c18:1(c9)), EC 6.2.1.3
   ATP + CoA + Oleate => PPi + H+ + AMP + cis-octadec-9-enoyl-coa  (cytosol)

Genes: NZ_CP004387_1_1498127_1499629, NZ_CP004387_1_2578865_2577330, NZ_CP004387_1_1620354_1621511